One subsystem of Lactobacillus delbrueckii subsp. indicus strain JCM 15610 (Tjmoutinho/Lactobacillus), a genome-scale metabolic model of Lactobacillus delbrueckii subsp. indicus: 18 reactions and 20 genes.
The model file names no subsystems; reactions are grouped by the subsystem or pathway that their identifiers have in BiGG, VMH, KEGG or MetaCyc, so a group may be only a fragment of its pathway.

1. ATP:oxaloacetate carboxy-lyase (transphosphorylating;phosphoenolpyruvate-forming), EC 4.1.1.49
   ATP + Oxaloacetate => ADP + CO2 + Phosphoenolpyruvate  (cytosol)
   Genes: 249265_._4_._peg_._757 or 249265_._4_._peg_._758 or 249265_._4_._peg_._759

2. ITP:oxaloacetate carboxy-lyase (adding ITP; phosphoenolpyruvate-forming), EC 4.1.1.32
   Oxaloacetate + ITP <=> CO2 + Phosphoenolpyruvate + IDP  (cytosol)
   Genes: 249265_._4_._peg_._1468

3. ATP:pyruvate 2-O-phosphotransferase, EC 2.7.1.40
   ATP + Pyruvate <=> ADP + Phosphoenolpyruvate + H+  (cytosol)
   Genes: 249265_._4_._peg_._1445

4. 2-phospho-D-glycerate hydro-lyase (phosphoenolpyruvate-forming), EC 4.2.1.11
   2-Phospho-D-glycerate <=> H2O + Phosphoenolpyruvate  (cytosol)
   Genes: 249265_._4_._peg_._996

5. Salicin 6-phosphate glucohydrolase, EC 3.2.1.86
   H2O + Salicin-6P => beta-D-Glucose 6-phosphate + Saligenin  (cytosol)
   Genes: (249265_._4_._peg_._1097 or 249265_._4_._peg_._261) or (249265_._4_._peg_._1097 or 249265_._4_._peg_._261)

6. beta-D-Glucose 6-phosphate ketol-isomerase, EC 5.3.1.9
   beta-D-Glucose 6-phosphate <=> D-fructose-6-phosphate  (cytosol)
   Genes: 249265_._4_._peg_._653

7. ATP:beta-D-glucose 6-phosphotransferase, EC 2.7.1.1, 2.7.1.2
   ATP + beta-D-Glucose <=> ADP + H+ + beta-D-Glucose 6-phosphate  (cytosol)
   Genes: 249265_._4_._peg_._111

8. alpha-D-Glucose 6-phosphate ketol-isomerase, EC 5.1.3.15, 5.3.1.9
   D-glucose-6-phosphate <=> beta-D-Glucose 6-phosphate  (cytosol)
   Genes: 249265_._4_._peg_._653

9. D-Glyceraldehyde-3-phosphate:NAD+ oxidoreductase(phosphorylating), EC 1.2.1.12, 1.2.1.59
   NAD + Phosphate + Glyceraldehyde3-phosphate <=> NADH + H+ + 1,3-Bisphospho-D-glycerate  (cytosol)
   Genes: 249265_._4_._peg_._596

10. ATP:3-phospho-D-glycerate 1-phosphotransferase, EC 2.7.2.3
   ATP + 3-Phosphoglycerate <=> ADP + 1,3-Bisphospho-D-glycerate  (cytosol)
   Genes: 249265_._4_._peg_._597

11. 3-phospho-D-glycerate 1,2-phosphomutase, EC 5.4.2.1, 5.4.2.4
   H+ + 1,3-Bisphospho-D-glycerate <=> DPG  (cytosol)
   Genes: 249265_._4_._peg_._1647

12. GTP:oxaloacetate carboxy-lyase (adding GTP;phosphoenolpyruvate-forming), EC 4.1.1.32
   Oxaloacetate + GTP => CO2 + GDP + Phosphoenolpyruvate  (cytosol)
   Genes: 249265_._4_._peg_._1468

13. (S)-Lactate:NAD+ oxidoreductase, EC 1.1.1.27
   NAD + L-Lactate <=> NADH + Pyruvate + H+  (cytosol)
   Genes: (249265_._4_._peg_._112 or 249265_._4_._peg_._85) or (249265_._4_._peg_._112 or 249265_._4_._peg_._85)

14. D-glyceraldehyde-3-phosphate aldose-ketose-isomerase, EC 5.3.1.1
   Glyceraldehyde3-phosphate <=> Glycerone-phosphate  (cytosol)
   Genes: 249265_._4_._peg_._598

15. Arbutin 6-phosphate glucohydrolase, EC 3.2.1.86
   H2O + Arbutin-6P => Quinol + beta-D-Glucose 6-phosphate  (cytosol)
   Genes: (249265_._4_._peg_._1097 or 249265_._4_._peg_._261) or (249265_._4_._peg_._1097 or 249265_._4_._peg_._261)

16. 2-Phospho-D-glycerate 2,3-phosphomutase, EC 5.4.2.1, 5.4.2.11, 5.4.2.12
   2-Phospho-D-glycerate <=> 3-Phosphoglycerate  (cytosol)
   Genes: 249265_._4_._peg_._1603 or 249265_._4_._peg_._1748 or 249265_._4_._peg_._221

17. Ethanol:NAD+ oxidoreductase, EC 1.1.1.1, 1.1.1.71
   NAD + Ethanol <=> NADH + H+ + Acetaldehyde  (cytosol)
   Genes: 249265_._4_._peg_._1582 or 249265_._4_._peg_._1582

18. alpha-D-Glucose 1-phosphate 1,6-phosphomutase, EC 5.4.2.2, 5.4.2.5
   D-glucose-6-phosphate => Glucose-1-phosphate  (cytosol)

Subsystem: Glycolysis / Gluconeogenesis